Cardiolipin Biosynthesis CL(12:0/18:0/18:0/20:0) (PW192782)

Organism: Homo sapiens
Category: Metabolic

Summary:
Cardiolipin (CL) is an important component of the inner mitochondrial membrane where it constitutes about 20% of the total lipid composition. It is essential for the optimal function of numerous enzymes that are involved in mitochondrial energy metabolism (Wikipedia). Cardiolipin biosynthesis occurs mainly in the mitochondria, but there also exists an alternative synthesis route for CDP-diacylglycerol that takes place in the endoplasmic reticulum. This second route may supplement this pathway. All membrane-localized enzymes are coloured dark green in the image. First, dihydroxyacetone phosphate (or glycerone phosphate) from glycolysis is used by the cytosolic enzyme glycerol-3-phosphate dehydrogenase [NAD(+)] to synthesize sn-glycerol 3-phosphate. Second, the mitochondrial outer membrane enzyme glycerol-3-phosphate acyltransferase esterifies an acyl-group to the sn-1 position of sn-glycerol 3-phosphate to form 1-acyl-sn-glycerol 3-phosphate (lysophosphatidic acid or LPA). Third, the enzyme 1-acyl-sn-glycerol-3-phosphate acyltransferase converts LPA into phosphatidic acid (PA or 1,2-diacyl-sn-glycerol 3-phosphate) by esterifying an acyl-group to the sn-2 position of the glycerol backbone. PA is then transferred to the inner mitochondrial membrane to continue cardiolipin synthesis. Fourth, magnesium-dependent phosphatidate cytidylyltransferase catalyzes the conversion of PA into CDP-diacylglycerol. Fifth, CDP-diacylglycerol--glycerol-3-phosphate 3-phosphatidyltransferase synthesizes phosphatidylglycerophosphate (PGP). Sixth, phosphatidylglycerophosphatase and protein-tyrosine phosphatase dephosphorylates PGP to form phosphatidylglycerol (PG). Last, cardiolipin synthase catalyzes the synthesis of cardiolipin by transferring a phosphatidyl group from a second CDP-diacylglycerol to PG. It requires a divalent metal cation cofactor.

Proteins:
Glycerol-3-phosphate dehydrogenase [NAD(+)], cytoplasmic (GPD1, P21695); 1-Acyl-sn-glycerol-3-phosphate acyltransferase epsilon (AGPAT5, Q9NUQ2); Phosphatidate cytidylyltransferase 2 (CDS2, O95674); CDP-diacylglycerol--glycerol-3-phosphate 3-phosphatidyltransferase, mitochondrial (PGS1, Q32NB8); Phosphatidylglycerophosphatase and protein-tyrosine phosphatase 1 (PTPMT1, Q8WUK0); Cardiolipin synthase (CRLS1, Q9UJA2); Glycerol-3-phosphate acyltransferase

Genes in the diagram:
GPAM

Metabolites:
CDP-DG(12:0/18:0); CDP-DG(18:0/20:0); CL(12:0/18:0/18:0/20:0); Coenzyme A; Cytidine monophosphate; Cytidine triphosphate; Dihydroxyacetone phosphate; Glycerol 3-phosphate; Hydrogen Ion; Lauroyl-CoA; LysoPA(12:0/0:0); NAD; NADH; PA(12:0/18:0); PG(16:0/16:0); PGP(12:0/18:0); Phosphate; Pyrophosphate; Stearoyl-CoA; Water

Reactions among these elements:
1. Dihydroxyacetone phosphate + NADH => Glycerol 3-phosphate + NAD; enzyme: Glycerol-3-phosphate dehydrogenase [NAD(+)], cytoplasmic (GPD1)
2. Lauroyl-CoA + Glycerol 3-phosphate => Coenzyme A + LysoPA(12:0/0:0); enzyme: Glycerol-3-phosphate acyltransferase (GPAM), glycerol-3-phosphate acyltransferase

References:
PMID 16678169, PMID 21173190, PMID 22409430, PMID 18238778, PMID 16460752